One subsystem of Generated by homology with MetaCyc database (JunGeng/Microbiota-D3), a genome-scale metabolic model of Eshraghiella crossota DSM 2876: 3 reactions and 5 genes.

- D-glyceraldehyde 3-phosphate + H+ + pyruvate => CO2 + 1-deoxy-D-xylulose 5-phosphate in the system. 1-deoxy-D-xylulose-5-phosphate synthase;1-deoxy-D-xylulose 5-phosphate synthase;1-deoxyxylulose-5-phosphate synthase (EC 2.2.1.7), encoded by NQ527_RS01265 [WP_005601804.1] or dxs [WP_040332242.1].
- L-cysteine + -Cys- => L-alanine + C15812 in the system. cysteine desulfurase;L-cysteine:[protein cysteine] sulfurtransferase, encoded by nifS [WP_005602576.1] or NQ527_RS06055 [WP_005603162.1] or NQ527_RS05830 [WP_005603235.1].
- Adenylated-ThiS-Proteins + A(H2) + C15812 => AMP + an oxidized electron carrier + -Cys- + 2 H+ + C-terminal Gly-NH-CH(2)-C(O)SH residue in the system. cysteine desulfurtrase, encoded by NQ527_RS05830 [WP_005603235.1].

Genes: nifS, NQ527_RS06055, NQ527_RS05830, NQ527_RS01265, dxs

Subsystem: thiazole biosynthesis II (aerobic bacteria)